Path2Models BMID000000142216: Methane metabolism
Organism: Streptomyces davawensis JCM 4913
30 reactions and 65 genes.
The model assigns no subsystems; reactions are grouped by the KEGG pathway of their KEGG reaction, so a group may be only a fragment of its pathway. Arrows are two-way because the pipeline did not curate directions.

- D-fructofuranose 1,6-bisphosphate(4-) ⇌ D-glyceraldehyde 3-phosphate + glycerone phosphate in the intracellular. D-fructose-1,6-bisphosphate D-glyceraldehyde-3-phosphate-lyase (glycerone-phosphate-forming) (EC 4.1.2.13), encoded by BN159_4214 or BN159_7889. KEGG R01068, R01070.
- H(+) + ADP + glycerone phosphate ⇌ ATP + glycerone in the intracellular. ATP:glycerone phosphotransferase (EC 2.7.1.29), encoded by BN159_8089 or BN159_8090. KEGG R01011.
- H(+) + D-fructofuranose 1,6-bisphosphate(4-) + ADP ⇌ ATP + beta-D-fructofuranose 6-phosphate(2-) in the intracellular. ATP:D-fructose-6-phosphate 1-phosphotransferase (EC 2.7.1.11), encoded by BN159_2984 or BN159_6317 or BN159_7371 or BN159_3347. KEGG R00756, R04779.
- H2O + D-fructofuranose 1,6-bisphosphate(4-) ⇌ beta-D-fructofuranose 6-phosphate(2-) + phosphate in the intracellular. D-Fructose-1,6-bisphosphate 1-phosphohydrolase (EC 3.1.3.11), encoded by BN159_3347 or BN159_2984 or BN159_6317 or BN159_7371. KEGG R00762, R04780.
- 2-oxoglutarate + O-phospho-L-serine ⇌ 3-phospho-hydroxypyruvate + L-glutamate in the intracellular. 3-Phosphoserine:2-oxoglutarate aminotransferase (EC 2.6.1.52), encoded by BN159_4932. KEGG R04173.
- H(+) + NADH(2-) + 3-phospho-hydroxypyruvate ⇌ 3-phospho-D-glycerate + NAD(+) in the intracellular. 3-Phospho-D-glycerate:NAD+ 2-oxidoreductase (EC 1.1.1.95), encoded by BN159_2888 or BN159_5654. KEGG R01513.
- 3-phospho-D-glycerate ⇌ 2-phospho-D-glycerate in the intracellular. 2-Phospho-D-glycerate 2,3-phosphomutase (EC 5.4.2.1, 5.4.2.4), encoded by BN159_1812 or BN159_1921 or BN159_2082 or BN159_4837 or BN159_5460 or BN159_5656 or BN159_5717 or BN159_6099. KEGG R01518.
- H2O + phosphoenolpyruvate ⇌ 2-phospho-D-glycerate in the intracellular. 2-phospho-D-glycerate hydro-lyase (phosphoenolpyruvate-forming) (EC 4.2.1.11), encoded by BN159_0575 or BN159_5186. KEGG R00658.
- H(+) + NADH(2-) + oxaloacetate ⇌ NAD(+) + (S)-malate in the intracellular. (S)-malate:NAD+ oxidoreductase (EC 1.1.1.299, 1.1.1.37, 1.1.1.38), encoded by BN159_3592. KEGG R00342.
- formate + NAD(+) ⇌ NADH(2-) + CO(2) in the intracellular. Formate:NAD+ oxidoreductase (EC 1.2.1.2), encoded by BN159_0219 or BN159_1872 or BN159_6891. KEGG R00519.
- H(+) + oxaloacetate + phosphate ⇌ CO(2) + H2O + phosphoenolpyruvate in the intracellular. phosphate:oxaloacetate carboxy-lyase (adding phosphate;phosphoenolpyruvate-forming) (EC 4.1.1.31), encoded by BN159_5146 or BN159_3419. KEGG R00345.
- H(+) + CO(2) + reduced ferredoxin + acetyl-CoA(4-) ⇌ CoA + oxidized ferredoxin + pyruvate in the intracellular. pyruvate:ferredoxin 2-oxidoreductase (CoA-acetylating) (EC 1.2.7.-, 1.2.7.1), encoded by BN159_1004 or BN159_1189 or BN159_3479 or BN159_4391 or BN159_4392 or BN159_4393 or BN159_4406 or BN159_4407 or BN159_4408 or BN159_5075 or BN159_5979 or BN159_6245 or BN159_6251. KEGG R01196.
- H2O + pyruvate + ATP ⇌ 2 H(+) + AMP + phosphoenolpyruvate + phosphate in the intracellular. ATP:pyruvate,water phosphotransferase (EC 2.7.9.2), encoded by BN159_6496 or BN159_2987 or BN159_6452. KEGG R00199.
- formate + NADP(+) ⇌ CO(2) + NADPH in the intracellular. formate:NADP+ oxidoreductase (EC 1.2.1.2, 1.2.1.43), encoded by BN159_0219 or BN159_1872 or BN159_6891. KEGG R00134.
- H(+) + NADH(2-) + S-formylglutathionate(1-) ⇌ S-(hydroxymethyl)glutathione(1-) + NAD(+) in the intracellular. S-(hydroxymethyl)glutathione dehydrogenase (EC 1.-.-.-, 1.1.1.284), encoded by BN159_4980 or BN159_6094. KEGG R06983.
- H(+) + NADH(2-) + formaldehyde ⇌ methanol + NAD(+) in the intracellular. methanol:NAD+ oxidoreductase (EC 1.1.1.244), encoded by BN159_1568 or BN159_2105 or BN159_3176. KEGG R00605.
- hydrogen peroxide + formaldehyde ⇌ methanol + dioxygen in the intracellular. Methanol:oxygen oxidereductase (EC 1.1.3.13), encoded by BN159_1568 or BN159_2105 or BN159_3176. KEGG R00608.
- 2 H(+) + 2 ferrocytochrome c + formaldehyde ⇌ methanol + 2 ferricytochrome c in the intracellular. methanol:ferricytochrome-c oxidoreductase (EC 1.1.2.7), encoded by BN159_1568 or BN159_2105 or BN159_3176. KEGG R01146.
- H(+) + F420-0(2-) + GTP + L-glutamate ⇌ H(+) + coenzyme F420-1(3-) + GDP(2-) + phosphate in the intracellular. L-glutamate:coenzyme F420-0 ligase (GDP-forming) (EC 6.3.2.31), encoded by BN159_5255. KEGG R09399.
- H(+) + coenzyme F420-1(3-) + GTP + L-glutamate ⇌ H(+) + GDP(2-) + coenzyme gamma-F420-2(4-) + phosphate in the intracellular. L-glutamate:coenzyme F420-1 ligase (GDP-forming) (EC 6.3.2.34), encoded by BN159_5255. KEGG R09400.
- H2O + O-phospho-L-serine ⇌ L-serine + phosphate in the intracellular. O-phospho-L-serine phosphohydrolase (EC 3.1.3.2, 3.1.3.26, 3.1.3.3, 3.1.3.8), encoded by BN159_0802 or BN159_6725. KEGG R00582.
- (6R)-5,10-methylenetetrahydrofolate + H2O + glycine ⇌ L-serine + (6S)-5,6,7,8-tetrahydrofolate in the intracellular. 5,10-Methylenetetrahydrofolate:glycine hydroxymethyltransferase (EC 2.1.2.1), encoded by BN159_2936 or BN159_3047 or BN159_3574 or BN159_2934. KEGG R00945.
- H2O + glycine + 5,10-methylenetetrahydromethanopterin(3-) ⇌ L-serine + 5,6,7,8-tetrahydromethanopterin(3-) in the intracellular. 5,10-methylenetetrahydromethanopterin:glycine hydroxymethyltransferase (EC 2.1.2.-, 2.1.2.1), encoded by BN159_2936 or BN159_3047 or BN159_3574. KEGG R09099.
- H(+) + acetyl-CoA(4-) + 5,6,7,8-tetrahydromethanopterin(3-) ⇌ CoA + 5-methyl-5,6,7,8-tetrahydromethanopterin + carbon monoxide(1+) in the intracellular. carbon monoxide dehydrogenase/acetyl-CoA synthase (CODH/ACS) (EC 1.2.7.4, 1.2.99.2, 2.1.1.245, 2.3.1.-, 2.3.1.169), encoded by BN159_1011 or BN159_1013 or BN159_2152. KEGG R09096.
- L-serine + glyoxylate ⇌ glycine + 3-hydroxypyruvate in the intracellular. L-Serine:glyoxylate aminotransferase (EC 2.6.1.45), encoded by BN159_2936 or BN159_3047 or BN159_3574. KEGG R00588.
- CoA + acetyl phosphate(2-) ⇌ acetyl-CoA(4-) + phosphate in the intracellular. acetyl-CoA:phosphate acetyltransferase (EC 2.3.1.8), encoded by BN159_2985. KEGG R00230.
- diphosphate(3-) + AMP + acetyl-CoA(4-) ⇌ CoA + acetate + ATP in the intracellular. Acetate:CoA ligase (AMP-forming) (EC 6.2.1.1), encoded by BN159_1371 or BN159_2117 or BN159_4133. KEGG R00235.
- acetyl phosphate(2-) + ADP ⇌ acetate + ATP in the intracellular. ATP:acetate phosphotransferase (EC 2.7.2.1, 2.7.2.15), encoded by BN159_2986. KEGG R00315.
- H(+) + GMP(3-) + F420-0(2-) ⇌ 7,8-didemethyl-8-hydroxy-5-deazariboflavin + L-lactyl-2-diphospho-5'-guanosine in the intracellular. (2S)-lactyl-2-diphospho-5'-guanosine:7,8-didemethyl-8-hydroxy-5-deazariboflavin lactylphosphotransferase (EC 2.7.8.28), encoded by BN159_5256. KEGG R09398.
- H(+) + (2S)-2-phospholactate + GTP ⇌ diphosphate(3-) + L-lactyl-2-diphospho-5'-guanosine in the intracellular. GTP:2-phospho-L-lactate guanylyltransferase (EC 2.7.7.68), encoded by BN159_2839. KEGG R09397.

Genes: BN159_4214, BN159_7889, BN159_0575, BN159_5186, BN159_1812, BN159_1921, BN159_2082, BN159_4837, BN159_5460, BN159_5656, BN159_5717, BN159_6099, BN159_2984, BN159_6317, BN159_7371, BN159_3347, BN159_1371, BN159_2117, BN159_4133, BN159_3592, BN159_2888, BN159_5654, BN159_4932, BN159_0802, BN159_6725, BN159_2936, BN159_3047, BN159_3574, BN159_2934, BN159_2985, BN159_2986, BN159_8089, BN159_8090, BN159_5146, BN159_3419, BN159_6496, BN159_2987, BN159_6452, BN159_0219, BN159_1872, BN159_6891, BN159_4980, BN159_6094, BN159_1011, BN159_1013, BN159_2152, BN159_5256, BN159_2839, BN159_5255, BN159_1568, BN159_2105, BN159_3176, BN159_1004, BN159_1189, BN159_3479, BN159_4391, BN159_4392, BN159_4393, BN159_4406, BN159_4407, BN159_4408, BN159_5075, BN159_5979, BN159_6245, BN159_6251